# Nitrogen cycle - Thiomicrolovo zhangzhouensis
KEGG pathway tzh01310
Organism: Thiomicrolovo zhangzhouensis (Prokaryotes > Bacteria > Campylobacterota > Thiomicrolovo)
The steps and any description are KEGG's general ones. This genome's genes are matched to them by orthology.
Only part of this genome's gene assignments is listed here.
Class: Pathway map

This map is essentially the same as map00910 Nitrogen metabolism, but an emphasis here is how chemical compounds are transformed as a biogeochemical cycle and how different microorganisms are involved in specific transformation processes represented by KEGG module M numbers. They include: nitrogen fixation of converting atmospheric nitrogen to ammonia by diazotrophs, such as Rhizobium and Klebsiella, nitrification or oxidation of ammonia to nitrite and nitrate by denitrifying bacteria, such as Nitrosospira, denitrification or reduction of nitrate ultimately to molecular nitrogen by denitrifying bacteria, such as Pseudomonas, dissimilatory nitrate reduction from nitrate to ammonia by many bacteria including Enterobacteria, and annamox or anaerobic ammonium oxidation for conversion of nitrite and ammonium ion directly to molecular nitrogen by certain Planctomycetota. In the nitrogen cycle, eukaryotes are involved only in the energy-consuming assimilatory nitrate reduction. More details of organism groups responsible for each transformation step can be viewed from Taxonomy mapping.

Reactions:
  Nitrogen => Ammonia. 16 ATP + Nitrogen + 8 Reduced ferredoxin + 8 H+ + 16 H2O <=> 16 Orthophosphate + 16 ADP + 8 Oxidized ferredoxin + 2 Ammonia + Hydrogen (R05185, EC 1.18.6.1). Catalysed by nitrogenase molybdenum-iron protein alpha chain: nifD (WCX18_08020); nitrogenase iron protein NifH: nifH (WCX18_08030).
  Nitrate => Nitrite. Nitrite + Acceptor + H2O <=> Nitrate + Reduced acceptor (R00798, EC 1.7.99.-). Catalysed by nitrate reductase (cytochrome): napA (WCX18_11025).
  Nitrate => Nitrite. 2 Ferrocytochrome + Nitrate <=> 2 Ferricytochrome + Nitrite + H2O (R03071, EC 1.9.6.1). Catalysed by nitrate reductase (cytochrome): napA.
